Mycoplasma_L_sp__NWS_MAG_00007__testmultiplegenomes_RAST_fbamodel_SEED_model (TheMEMOLab/SalmonMicrobialGenomeAtlas_SMGA): genome-scale metabolic model of an organism or community that the file does not name
File Mycoplasma_L_sp._NWS_MAG_00007__testmultiplegenomes.RAST.fbamodel.sbml in the GitHub repository TheMEMOLab/SalmonMicrobialGenomeAtlas_SMGA.

The model has 492 reactions, 603 metabolites and 244 genes. Metabolites by compartment: cytosol_0 419, extracellular_0 184.
The model file names no subsystems; reactions are grouped by the subsystem or pathway that their identifiers have in BiGG, VMH, KEGG or MetaCyc, so a group may be only a fragment of its pathway.

Subsystems (reactions, genes):
- Reactions with no subsystem: 99, 137
- Transport: 96, 16
- Exchange and demand reactions: 93, 0
- Purine metabolism: 25, 14
- Pyrimidine metabolism: 22, 18
- Lipopolysaccharide biosynthesis: 16, 0
- Terpenoid backbone biosynthesis: 12, 3
- Porphyrin and chlorophyll metabolism: 12, 0
- Glycolysis / Gluconeogenesis: 9, 2
- Ubiquinone and other terpenoid-quinone biosynthesis: 9, 0
- Amino sugar and nucleotide sugar metabolism: 8, 3
- Pentose phosphate pathway: 7, 9
- Nicotinate and nicotinamide metabolism: 6, 3
- Citrate cycle (TCA cycle): 5, 0
- One carbon pool by folate: 5, 2
- Streptomycin biosynthesis: 4, 3
- Lysine biosynthesis: 4, 1
- Glycine, serine and threonine metabolism: 4, 1
- Methane metabolism: 3, 1
- Galactose metabolism: 3, 8
- Arginine and proline metabolism: 3, 5
- Glutathione metabolism: 3, 6
- Peptidoglycan biosynthesis: 3, 0
- D-Glutamine and D-glutamate metabolism: 3, 0
- Glycerophospholipid metabolism: 2, 1
- Riboflavin metabolism: 2, 1
- Alanine, aspartate and glutamate metabolism: 2, 4
- Thiamine metabolism: 2, 2
- superpathway of chorismate metabolism: 2, 0
- Lipid A-core biosynthesis (E. coli K-12): 2, 0
- (aminomethyl)phosphonate degradation: 1, 2
- Propanoate metabolism: 1, 6
- superoxide radicals degradation: 1, 1
- Glyoxylate and dicarboxylate metabolism: 1, 3
- ATP biosynthesis: 1, 4
- Carbon fixation in photosynthetic organisms: 1, 5
- sedoheptulose bisphosphate bypass: 1, 1
- Pyruvate metabolism: 1, 6
- methanogenesis from H2 and CO2: 1, 2
- superpathway of cytosolic glycolysis (plants), pyruvate dehydrogenase and TCA cycle: 1, 0
- Nitrogen metabolism: 1, 0
- Pentose and glucuronate interconversions: 1, 1
- Lysine degradation: 1, 0
- rubber biosynthesis: 1, 2
- Starch and sucrose metabolism: 1, 2
- Valine, leucine and isoleucine biosynthesis: 1, 0
- Tryptophan metabolism: 1, 0
- L-lysine degradation VII: 1, 0
- methylerythritol phosphate pathway I: 1, 1
- UDP-N-acetyl-beta-L-fucosamine biosynthesis: 1, 1
- iron reduction and absorption: 1, 0
- glycine betaine biosynthesis IV (from glycine): 1, 0
- Cysteine and methionine metabolism: 1, 0
- Glycerolipid metabolism: 1, 0
- Pantothenate and CoA biosynthesis: 1, 0
- Vitamin B6 metabolism: 1, 0

Biomass reaction GramNegativeBiomass auto biomass: Protein biosynthesis + 0.00280616 ACP + 35.5403 H2O + 0.00280616 Tetrahydrofolate + 0.285438 L-Lysine + 0.00280616 Ubiquinone-8 + 0.00759586 dCTP + 0.00759586 dGTP + 0.0244542 TTP + 0.00280616 Putrescine + 0.00280616 Calomide + 0.00280616 Mg + 0.00280616 Sulfate + DNA replication + 0.120677 L-Tyrosine + 0.219088 L-Glutamate + 0.00280616 Riboflavin + 0.00280616 NAD + 0.50987 Glycine + 0.241799 L-Isoleucine + 0.375389 L-Leucine + 0.00280616 Siroheme + 0.00280616 Fe2+ + 0.00280616 BIOT + 0.00280616 5-Methyltetrahydrofolate + RNA transcription + 0.00280616 Cu2+ + 0.00280616 FAD + 0.00280616 GSH + 0.00280616 UDP-N-acetylglucosamine + 0.00280616 10-Formyltetrahydrofolate + 0.0311453 Phosphatidylglycerol dioctadecanoyl + 0.00280616 Co2+ + 0.427934 L-Alanine + 0.00280616 FMN + 0.184355 L-Proline + 0.135407 GTP + 0.0250106 core oligosaccharide lipid A + 0.00280616 CoA + 0.352233 L-Valine + 0.00280616 Ca2+ + 0.179456 L-Serine + 0.00280616 TPP + 0.0472019 L-Tryptophan + 0.00280616 NADP + 0.00280616 fe3 + 0.00280616 Menaquinone 8 + 0.154519 L-Phenylalanine + 0.0792636 L-Histidine + 0.127801 L-Methionine + 0.0311453 Stearoylcardiolipin (B. subtilis) + 0.219088 L-Glutamine + 0.200831 L-Asparagine + 0.00280616 Mn2+ + 40.1102 ATP + 0.0250106 Peptidoglycan polymer (n subunits) + 0.00280616 Zn2+ + 0.00280616 2-Demethylmenaquinone 8 + 0.246697 L-Arginine + 0.0311453 phosphatidylethanolamine dioctadecanoyl + 0.00280616 Pyridoxal phosphate + 0.00280616 Cl- + 0.0244542 dATP + 0.0908319 UTP + 0.0841036 CTP + 0.211073 L-Threonine + 0.00280616 K+ + 0.0250106 Bactoprenyl diphosphate + 0.00280616 S-Adenosyl-L-methionine + 0.00280616 Heme + 0.0761465 L-Cysteine + 0.200831 L-Aspartate + 0.00280616 Spermidine => Biomass + 40 ADP + 39.9972 Phosphate + 0.0250106 Peptidoglycan polymer (n-1 subunits) + 0.00280616 apo-ACP + 0.00280616 Cobinamide + 0.484618 PPi + 40 H+ + 0.00280616 Dimethylbenzimidazole